Propanoate metabolism in an organism or community that the file does not name
Subsystem of tarmodel_spmobe4 (hongzhonglu/AlphaGEM), a genome-scale metabolic model of an organism or community that the file does not name. It holds 3 reactions and 2 genes.

1. 2-methylcitrate synthase, EC 2.3.3.1
   H2O + oxaloacetate + propionyl-CoA => 2-methylcitrate + CoA + H+  (mitochondrion)
   Genes: Q10306
   Evidence: PMID 16332871
   KEGG R00931; MetaNetX MNXR101417

2. methylisocitrate lyase, EC 4.1.3.30
   (2S,3R)-3-hydroxybutane-1,2,3-tricarboxylic acid => pyruvate + succinate  (mitochondrion)
   Genes: Q9P6J1
   Evidence: PMID 16332871
   KEGG R00409; MetaNetX MNXR101415

3. methylglyoxal synthase
   dihydroxyacetone phosphate => methylglyoxal + phosphate  (cytosol)
   KEGG R01016; MetaNetX MNXR101551